Amino sugar and nucleotide sugar metabolism in Yarrowia lipolytica
Subsystem of Genome-scale model of Yarrowia lipolytica W29 (yhong075-sketch/iyali26_gem), a genome-scale metabolic model of Yarrowia lipolytica. It holds 14 reactions and 20 genes.

1. ATP:D-glucosamine 6-phosphotransferase (R1946), EC 2.7.1.1, 2.7.1.-
   ATP + D-glucosamine → H+_p+1 + ADP + alpha-D-glucosamine 6-phosphate  (cytoplasm)
   Genes: COBRAProtein414 or YALI1_E18539g or COBRAProtein971

2. glutamine-fructose-6-phosphate transaminase (R335), EC 2.6.1.16
   L-glutamine + D-fructose 6-phosphate + 2 H+_p+1 → L-glutamate + alpha-D-glucosamine 6-phosphate  (cytoplasm)
   Genes: YALI1_B27874g

3. glucosamine-6-phosphate deaminase (R324), EC 3.5.99.6
   H2O + alpha-D-glucosamine 6-phosphate → ammonium + D-fructose 6-phosphate + 2 H+_p+1  (cytoplasm)
   Genes: YALI1_C01965g

4. phosphoglucosamine mutase (R640), EC 5.4.2.10, 5.4.2.3
   alpha-D-glucosamine 1-phosphate + H+_p+1 ⇌ alpha-D-glucosamine 6-phosphate  (cytoplasm)
   Genes: YALI1_E35005g

5. N-acetylglucosamine-6-phosphate synthase (R561), EC 2.3.1.4
   acetyl-CoA + alpha-D-glucosamine 6-phosphate ⇌ coenzyme A + N-acetyl-D-glucosamine 6-phosphate  (cytoplasm)
   Genes: YALI1_D25450g

6. phosphoacetylglucosamine mutase (R632), EC 5.4.2.3
   N-acetyl-D-glucosamine 6-phosphate ⇌ N-acetyl-alpha-D-glucosamine 1-phosphate  (cytoplasm)
   Genes: YALI1_E35005g

7. UDP-N-acetylglucosamine diphosphorylase (R778), EC 2.7.7.23
   UTP + N-acetyl-alpha-D-glucosamine 1-phosphate ⇌ 2 H+_p+1 + diphosphate + UDP-N-acetyl-alpha-D-glucosamine  (cytoplasm)
   Genes: YALI1_E03762g

8. UTP:N-acetyl-alpha-D-glucosamine-1-phosphate uridylyltransferase (R2108), EC 2.7.7.23
   H+_p+1 + UTP + N-acetyl-alpha-D-glucosamine 1-phosphate → diphosphate + UDP-N-acetyl-D-glucosamine  (cytoplasm)
   Genes: YALI1_E03762g

9. chitin synthase (R211), EC 2.4.1.16
   UDP-N-acetyl-alpha-D-glucosamine → H+_p+1 + UDP + chitin  (cytoplasm)
   Genes: YALI1_B21313g or YALI1_D34288g or YALI1_D04055g or YALI1_C33406g or COBRAProtein239 or COBRAProtein240 or YALI1_F36415g

10. chitin deacetylase (R210), EC 3.5.1.41
   H2O [cytoplasm] + chitin [cytoplasm] → H+_p+1 [cytoplasm] + acetate [cytoplasm] + chitosan [endosome]
   Genes: YALI1_F38476g

11. [1,4-(N-Acetyl-beta-D-glucosaminyl)]n glycanohydrolase (R2092), EC 3.2.1.14
   H2O + chitin → N-Acetyl-D-Glucosamine  (cytoplasm)
   Genes: YALI1_A02198g or YALI1_D28351g or YALI1_F06904g

12. N-Acetyl-D-Glucosamine kinase (R2013), EC 2.7.1.162
   ATP + N-Acetyl-D-Glucosamine → ADP + N-acetyl-D-glucosamine 6-phosphate  (cytoplasm)

13. N-Acetyl-D-glucosamine-6-phosphate amidohydrolase (R1947), EC 3.5.1.25
   H2O + N-acetyl-D-glucosamine 6-phosphate → acetate + alpha-D-glucosamine 6-phosphate  (cytoplasm)
   Genes: YALI1_E23988g

14. N-Acetyl-D-glucosamine 1-phosphate 1,6-phosphomutase (R2109), EC 5.4.2.3
   N-acetyl-D-glucosamine 6-phosphate ⇌ N-acetyl-alpha-D-glucosamine 1-phosphate  (cytoplasm)
   Genes: YALI1_E35005g

Genes: YALI1_F38476g, YALI1_B21313g, YALI1_D34288g, YALI1_D04055g, YALI1_C33406g, COBRAProtein239, COBRAProtein240, YALI1_F36415g, YALI1_C01965g, YALI1_B27874g, YALI1_D25450g, YALI1_E35005g, YALI1_E03762g, COBRAProtein414, YALI1_E18539g, COBRAProtein971, YALI1_E23988g, YALI1_A02198g, YALI1_D28351g, YALI1_F06904g